A KEGG organism pathway
Organism: Bibersteinia trehalosi USDA-ARS-USMARC-192 (Prokaryotes > Bacteria > other Gammaproteobacteria > Bibersteinia)
Genes are placed on KEGG's reference pathway by orthology. The organism may not use every step.

Genes
WQG_5570: D-alanine--D-alanine ligase [K01921; EC 6.3.2.4]
WQG_8810: Alanine racemase [K01775; EC 5.1.1.1]
WQG_5480: UDP-N-acetylmuramoyl-tripeptide--D-alanyl-D-alanine ligase [K01929; EC 6.3.2.10]
WQG_5490: Phospho-N-acetylmuramoyl-pentapeptide-transferase [K01000; EC 2.7.8.13]
WQG_5550: UDP-N-acetylglucosamine--N-acetylmuramyl-(pentapeptide) pyrophosphoryl-undecaprenol N-acetylglucosamine transferase [K02563; EC 2.4.1.227]

The pathway described above: Vancomycin resistance - Bibersteinia trehalosi USDA-ARS-USMARC-192
KEGG pathway bto01502
Class: Human Diseases > Drug resistance: antimicrobial
